One subsystem of 203275.8 (emmamglass/ProbioticsAndWomensHealth), a genome-scale metabolic model of Tannerella forsythia 92A2: 10 reactions and 11 genes.
The model file names no subsystems; reactions are grouped by the subsystem or pathway that their identifiers have in BiGG, VMH, KEGG or MetaCyc, so a group may be only a fragment of its pathway.
Identifiers like tfo:BFO_0197 are KEGG genes, often of other species, which seem to stand in for this genome's matching genes.

1. 5-amino-6-(5-phosphoribitylamino)uracil phosphatase, EC 3.1.3.-, 3.1.3.104
   5-Amino-6--5-phosphoribitylaminouracil + H2O → Phosphate + 4--1-D-Ribitylamino-5-aminouracil  (cytosol)
   Genes: tfo:BFO_0197 or tfo:BFO_3140 or erm:EYR00_04730

2. 5-amino-6-(D-ribitylamino)uracil butanedionetransferase, EC 2.5.1.78
   4--1-D-Ribitylamino-5-aminouracil + 3-4-dihydroxy-2-butanone4-phosphate → 6-7-Dimethyl-8--1-D-ribityllumazine + 2 H2O + Phosphate + H+  (cytosol)
   Genes: tfo:BFO_0602

3. 6,7-Dimethyl-8-(1-D-ribityl)lumazine:6,7-dimethyl-8-(1-D-ribityl), EC 2.5.1.9
   H+ + 2 6-7-Dimethyl-8--1-D-ribityllumazine → Riboflavin + 4--1-D-Ribitylamino-5-aminouracil  (cytosol)
   Genes: tfo:BFO_0229

4. ATP:riboflavin 5'-phosphotransferase, EC 2.7.1.26
   ATP + Riboflavin ⇌ ADP + FMN  (cytosol)
   Genes: tfo:BFO_1629 or sbr:SY1_23010

5. Fmn Hydrolase, EC 3.1.3.-, 3.1.3.102, 3.1.3.2
   FMN + H2O → Riboflavin + Phosphate + H+  (cytosol)
   Genes: tfo:BFO_0781 or tbc:A0O31_01534 or tfo:BFO_3140 or erm:EYR00_04730

6. ATP:FMN adenylyltransferase, EC 2.7.7.2
   ATP + FMN → FAD + PPi  (cytosol)
   Genes: tfo:BFO_1629 or sbr:SY1_23010

7. 3,4-Dihydroxy-2-butanone 4-phosphate synthase, EC 4.1.99.12
   D-Ribulose5-phosphate → Formate + H+ + 3-4-dihydroxy-2-butanone4-phosphate  (cytosol)
   Genes: tfo:BFO_1666

8. GTP 7,8-8,9-dihydrolase (diphosphate-forming), EC 3.5.4.25
   3 H2O + GTP → 2,5-Diamino-6-(5'-phosphoribosylamino)-4-pyrimidineone + PPi + Formate + 3 H+  (cytosol)
   Genes: tfo:BFO_1666

9. 2,5-Diamino-6-hydroxy-4-(5-phosphoribosylamino)-pyrimidine 2-aminohydrolase, EC 3.5.4.26
   H2O + H+ + 2,5-Diamino-6-(5'-phosphoribosylamino)-4-pyrimidineone → 5-Amino-6--5-phosphoribosylaminouracil + NH3  (cytosol)
   Genes: tfo:BFO_1441

10. 5-Amino-6-(5-Phosphoribitylamino)Uracil:Nadp+ 1'-Oxidoreductase, EC 1.1.1.193
   NADP + 5-Amino-6--5-phosphoribitylaminouracil ⇌ NADPH + H+ + 5-Amino-6--5-phosphoribosylaminouracil  (cytosol)
   Genes: tfo:BFO_1441

Genes: tfo:BFO_0781, tbc:A0O31_01534, tfo:BFO_3140, erm:EYR00_04730, tfo:BFO_0602, tfo:BFO_1629, sbr:SY1_23010, tfo:BFO_0197, tfo:BFO_0229, tfo:BFO_1666, tfo:BFO_1441

Subsystem: Riboflavin metabolism